One subsystem of eciCG875 (xueliang20/MPECMM), a genome-scale metabolic model of Corynebacterium glutamicum ATCC 13032: 50 reactions and 21 genes.
The model file names no subsystems; reactions are grouped by the subsystem or pathway that their identifiers have in BiGG, VMH, KEGG or MetaCyc, so a group may be only a fragment of its pathway.

reaction | equation | compartment | EC | gene rule | PMID
3-deoxy-D-arabino-heptulosonate 7-phosphate synthetase | H2O + Phosphoenolpyruvate + D-Erythrose 4-phosphate => Phosphate + 2-Dehydro-3-deoxy-D-arabino-heptonate 7-phosphate | cytosol | 2.5.1.54 | cg1129 and cg2391 | - Closed in the default model.
3-dehydroquinate synthase | 2-Dehydro-3-deoxy-D-arabino-heptonate 7-phosphate => Phosphate + 3-Dehydroquinate | cytosol | 4.2.3.4 | cg1827 | - Closed in the default model.
3-dehydroquinate dehydratase, irreversible | 3-Dehydroquinate => H2O + 3-Dehydroshikimate | cytosol | 4.2.1.10 | cg0503 | - Closed in the default model.
shikimate dehydrogenase | H+ + Nicotinamide adenine dinucleotide phosphate - reduced + 3-Dehydroshikimate => Nicotinamide adenine dinucleotide phosphate + Shikimate | cytosol | 1.1.1.25 | cg0504 and cg1283 and cg1835 | - Closed in the default model.
shikimate kinase | ATP + Shikimate => H+ + ADP + Shikimate 5-phosphate | cytosol | 2.7.1.71 | cg1828 | - Closed in the default model.
3-phosphoshikimate 1-carboxyvinyltransferase | Phosphoenolpyruvate + Shikimate 5-phosphate => Phosphate + 5-O-(1-Carboxyvinyl)-3-phosphoshikimate | cytosol | 2.5.1.19 | cg0873 | - Closed in the default model.
chorismate synthase | 5-O-(1-Carboxyvinyl)-3-phosphoshikimate => Phosphate + chorismate | cytosol | 4.2.3.5 | cg1829 | - Closed in the default model.
chorismate mutase | chorismate => Prephenate | cytosol | 5.4.99.5 | cg0975 | - Closed in the default model.
prephenate dehydratase | H+ + Prephenate => H2O + CO2 + Phenylpyruvate | cytosol | 4.2.1.51 | cg3207 | - Closed in the default model.
phenylalanine transaminase | L-Glutamate + Phenylpyruvate => 2-Oxoglutarate + L-Phenylalanine | cytosol | 2.6.1.9 | cg0267 or cg2304 | - Closed in the default model.
Phenylalanine transaminase | L-Glutamate [cytosol] + Phenylpyruvate [cytosol] + 1.91443e-05 prot_Q8NTT4 => 2-Oxoglutarate [cytosol] + L-Phenylalanine [cytosol] | several | 2.6.1.1, 2.6.1.5, 2.6.1.57 | - | -
Phenylalanine transaminase | L-Glutamate [cytosol] + Phenylpyruvate [cytosol] + 2.20406e-05 prot_Q9KJU4 => 2-Oxoglutarate [cytosol] + L-Phenylalanine [cytosol] | several | 2.6.1.1, 2.6.1.5, 2.6.1.57 | - | -
prephenate dehydrogenase | Nicotinamide adenine dinucleotide + Prephenate => Nicotinamide adenine dinucleotide - reduced + CO2 + 3-(4-Hydroxyphenyl)pyruvate | cytosol | 1.3.1.12 | cg0279 | - Closed in the default model.
tyrosine transaminase | L-Glutamate + 3-(4-Hydroxyphenyl)pyruvate => 2-Oxoglutarate + L-Tyrosine | cytosol | 2.6.1.9 | cg0267 or cg2304 | - Closed in the default model.
Tyrosine transaminase | L-Glutamate [cytosol] + 3-(4-Hydroxyphenyl)pyruvate [cytosol] + 1.91443e-05 prot_Q8NTT4 => 2-Oxoglutarate [cytosol] + L-Tyrosine [cytosol] | several | 2.6.1.1, 2.6.1.5, 2.6.1.57 | - | -
Tyrosine transaminase | L-Glutamate [cytosol] + 3-(4-Hydroxyphenyl)pyruvate [cytosol] + 2.20406e-05 prot_Q9KJU4 => 2-Oxoglutarate [cytosol] + L-Tyrosine [cytosol] | several | 2.6.1.1, 2.6.1.5, 2.6.1.57 | - | -
Prephenate dehydrogenase | Nicotinamide adenine dinucleotide [cytosol] + Prephenate [cytosol] + 9.38813e-06 prot_Q8NTS6 => Nicotinamide adenine dinucleotide - reduced [cytosol] + CO2 [cytosol] + 3-(4-Hydroxyphenyl)pyruvate [cytosol] | several | 1.3.1.12 | - | -
Prephenate dehydratase | H+ [cytosol] + Prephenate [cytosol] + 0.00132275 prot_P10341 => H2O [cytosol] + CO2 [cytosol] + Phenylpyruvate [cytosol] | several | 4.2.1.51, 4.2.1.91 | - | -
anthranilate synthase | chorismate + L-Glutamine => H+ + Pyruvate + L-Glutamate + Anthranilate | cytosol | 4.1.3.27 | cg3359 and cg3360 | - Closed in the default model.
anthranilate phosphoribosyltransferase | 5-Phospho-alpha-D-ribose 1-diphosphate + Anthranilate => Diphosphate + N-(5-Phospho-D-ribosyl)anthranilate | cytosol | 2.4.2.18 | cg3361 | - Closed in the default model.
phosphoribosylanthranilate isomerase (irreversible) | N-(5-Phospho-D-ribosyl)anthranilate => 1-(2-Carboxyphenylamino)-1-deoxy-D-ribulose 5-phosphate | cytosol | 4.1.1.48 | cg3362 | - Closed in the default model.
indole-3-glycerol-phosphate synthase | H+ + 1-(2-Carboxyphenylamino)-1-deoxy-D-ribulose 5-phosphate => H2O + CO2 + C'-(3-Indolyl)-glycerol 3-phosphate | cytosol | 4.1.1.48 | cg3362 | - Closed in the default model.
tryptophan synthase (indoleglycerol phosphate) | L-Serine + C'-(3-Indolyl)-glycerol 3-phosphate => H2O + L-Tryptophan + Glyceraldehyde 3-phosphate | cytosol | 4.2.1.20 | cg3363 and cg3364 | - Closed in the default model.
tryptophan synthase (indoleglycerol phosphate) | C'-(3-Indolyl)-glycerol 3-phosphate => Glyceraldehyde 3-phosphate + Indole | cytosol | 4.2.1.20 | cg3363 and cg3364 | - Closed in the default model.
tryptophan synthase (indole) | L-Serine + Indole => H2O + L-Tryptophan | cytosol | 4.2.1.20 | cg3363 and cg3364 | - Closed in the default model.
Tryptophan synthase (indole) | L-Serine [cytosol] + Indole [cytosol] + 7.86238e-05 prot_P06561 + 1.26186e-05 prot_P06562 => H2O [cytosol] + L-Tryptophan [cytosol] | several | 4.2.1.122, 4.2.1.20 | - | -
Tryptophan synthase (indoleglycerol phosphate) | L-Serine [cytosol] + C'-(3-Indolyl)-glycerol 3-phosphate [cytosol] + 7.86238e-05 prot_P06561 + 1.26186e-05 prot_P06562 => H2O [cytosol] + L-Tryptophan [cytosol] + Glyceraldehyde 3-phosphate [cytosol] | several | 4.2.1.20 | - | -
Tryptophan synthase (indoleglycerol phosphate) | C'-(3-Indolyl)-glycerol 3-phosphate [cytosol] + 7.86238e-05 prot_P06561 + 1.26186e-05 prot_P06562 => Glyceraldehyde 3-phosphate [cytosol] + Indole [cytosol] | several | 4.1.2.8, 4.2.1.20 | - | -
indoleglycerol phosphate synthetase | 1-(2-Carboxyphenylamino)-1-deoxy-D-ribulose 5-phosphate => H2O + CO2 + C'-(3-Indolyl)-glycerol 3-phosphate | cytosol | 4.1.1.48 | cg3362 | - Closed in the default model.
Indole-3-glycerol-phosphate synthase | H+ [cytosol] + 1-(2-Carboxyphenylamino)-1-deoxy-D-ribulose 5-phosphate [cytosol] + 1.26241e-05 prot_Q8NNU1 => H2O [cytosol] + CO2 [cytosol] + C'-(3-Indolyl)-glycerol 3-phosphate [cytosol] | several | 4.1.1.48 | - | -
Indole-3-glycerol-phosphate synthase | H+ [cytosol] + 1-(2-Carboxyphenylamino)-1-deoxy-D-ribulose 5-phosphate [cytosol] + 0.000122304 prot_P06560 => H2O [cytosol] + CO2 [cytosol] + C'-(3-Indolyl)-glycerol 3-phosphate [cytosol] | several | 4.1.1.48 | - | -
Phosphoribosylanthranilate isomerase (irreversible) | N-(5-Phospho-D-ribosyl)anthranilate [cytosol] + 9.68971e-06 prot_O68602 => 1-(2-Carboxyphenylamino)-1-deoxy-D-ribulose 5-phosphate [cytosol] | several | 5.3.1.24 | - | -
Phosphoribosylanthranilate isomerase (irreversible) | N-(5-Phospho-D-ribosyl)anthranilate [cytosol] + 0.000122304 prot_P06560 => 1-(2-Carboxyphenylamino)-1-deoxy-D-ribulose 5-phosphate [cytosol] | several | 5.3.1.24 | - | -
Anthranilate phosphoribosyltransferase | 5-Phospho-alpha-D-ribose 1-diphosphate [cytosol] + Anthranilate [cytosol] + 1.87542e-05 prot_P06559 => Diphosphate [cytosol] + N-(5-Phospho-D-ribosyl)anthranilate [cytosol] | several | 2.4.2.18 | - | -
Chorismate mutase | chorismate [cytosol] + 1.69409e-05 prot_Q8NS29 => Prephenate [cytosol] | several | 5.4.99.5 | - | -
Anthranilate synthase | chorismate [cytosol] + L-Glutamine [cytosol] + 3.96141e-05 prot_P06557 => H+ [cytosol] + Pyruvate [cytosol] + L-Glutamate [cytosol] + Anthranilate [cytosol] | several | 4.1.3.27 | - | -
Anthranilate synthase | chorismate [cytosol] + L-Glutamine [cytosol] + 0.000188554 prot_P06558 => H+ [cytosol] + Pyruvate [cytosol] + L-Glutamate [cytosol] + Anthranilate [cytosol] | several | 4.1.3.27 | - | -
Chorismate synthase | 5-O-(1-Carboxyvinyl)-3-phosphoshikimate [cytosol] + 6.30053e-05 prot_Q9X5D0 => Phosphate [cytosol] + chorismate [cytosol] | several | 4.2.3.5 | - | -
3-phosphoshikimate 1-carboxyvinyltransferase | Phosphoenolpyruvate [cytosol] + Shikimate 5-phosphate [cytosol] + 0.00155097 prot_Q9Z470 => Phosphate [cytosol] + 5-O-(1-Carboxyvinyl)-3-phosphoshikimate [cytosol] | several | 2.5.1.19 | - | -
Shikimate kinase | ATP [cytosol] + Shikimate [cytosol] + 1.10776e-06 prot_Q9X5D1 => H+ [cytosol] + ADP [cytosol] + Shikimate 5-phosphate [cytosol] | several | 2.7.1.71 | - | -
Shikimate dehydrogenase | H+ [cytosol] + Nicotinamide adenine dinucleotide phosphate - reduced [cytosol] + 3-Dehydroshikimate [cytosol] + 1.24508e-06 prot_Q9X5C9 => Nicotinamide adenine dinucleotide phosphate [cytosol] + Shikimate [cytosol] | several | 1.1.1.25, 1.1.1.282 | - | -
Shikimate dehydrogenase | H+ [cytosol] + Nicotinamide adenine dinucleotide phosphate - reduced [cytosol] + 3-Dehydroshikimate [cytosol] + 8.44309e-07 prot_Q8NRC0 => Nicotinamide adenine dinucleotide phosphate [cytosol] + Shikimate [cytosol] | several | 1.1.1.25, 1.1.1.282 | - | -
Shikimate dehydrogenase | H+ [cytosol] + Nicotinamide adenine dinucleotide phosphate - reduced [cytosol] + 3-Dehydroshikimate [cytosol] + 8.44309e-07 prot_Q8NQ25 => Nicotinamide adenine dinucleotide phosphate [cytosol] + Shikimate [cytosol] | several | 1.1.1.25, 1.1.1.282 | - | -
3-dehydroquinate dehydratase, irreversible | 3-Dehydroquinate [cytosol] + 5.3153e-06 prot_O52377 => H2O [cytosol] + 3-Dehydroshikimate [cytosol] | several | 4.2.1.10 | - | -
3-dehydroquinate synthase | 2-Dehydro-3-deoxy-D-arabino-heptonate 7-phosphate [cytosol] + 0.000169387 prot_Q9X5D2 => Phosphate [cytosol] + 3-Dehydroquinate [cytosol] | several | 4.2.3.4 | - | -
phospho-L-tyrosine phosphatase | ATP [cytosol] + H2O [cytosol] + L-Tyrosine [extracellular space] => H+ [cytosol] + ADP [cytosol] + Phosphate [cytosol] + L-Tyrosine [cytosol] | several | - | - | -
Quinate dehydrogenase | Nicotinamide adenine dinucleotide + Quinate => 2 H+ + Nicotinamide adenine dinucleotide - reduced + 3-Dehydroquinate | cytosol | 1.1.1.24, 1.1.1.282 | - | - Closed in the default model.
Quinate dehydrogenase | Nicotinamide adenine dinucleotide [cytosol] + Quinate [cytosol] + 1.24508e-06 prot_Q9X5C9 => 2 H+ [cytosol] + Nicotinamide adenine dinucleotide - reduced [cytosol] + 3-Dehydroquinate [cytosol] | several | 1.1.1.24, 1.1.1.282 | - | -
3-deoxy-D-arabino-heptulosonate 7-phosphate synthetase | H2O [cytosol] + Phosphoenolpyruvate [cytosol] + D-Erythrose 4-phosphate [cytosol] + 0.000136507 prot_P35170 => Phosphate [cytosol] + 2-Dehydro-3-deoxy-D-arabino-heptonate 7-phosphate [cytosol] | several | 2.5.1.54 | - | -
3-deoxy-D-arabino-heptulosonate 7-phosphate synthetase | H2O [cytosol] + Phosphoenolpyruvate [cytosol] + D-Erythrose 4-phosphate [cytosol] + 2.29101e-06 prot_Q8NNL5 => Phosphate [cytosol] + 2-Dehydro-3-deoxy-D-arabino-heptonate 7-phosphate [cytosol] | several | 2.5.1.54 | - | -

Genes: cg0873, cg1827, cg1829, cg0503, cg0504, cg1283, cg1835, cg1129, cg2391, cg1828, cg0975, cg0267, cg2304, cg3207, cg3363, cg3364, cg3362, cg3361, cg3359, cg3360, cg0279

Subsystem: Tyrosine, Tryptophan, and Phenylalanine Metabolism